EMBL GEMs Mycobacterium diernhoferi Bard: Galactose metabolism
Organism: Mycobacterium diernhoferi Bard
3 reactions.
The model file names no subsystems; reactions are grouped by the subsystem or pathway that their identifiers have in BiGG, VMH, KEGG or MetaCyc, so a group may be only a fragment of its pathway.

- Alpha-D-Galactose 1-phosphate + H+ + UTP ⇌ Diphosphate + UDPgalactose in the cytosol. Galactose 1 phosphate uridylyltransferase (EC 2.7.7.64), no gene assigned.
- H2O + Tryptophanyl-beta-D-glucuronide → D-Glucuronate + H+ + L-Tryptophan in the cytosol. Beta-glucuronidase (tryptophanyl), no gene assigned.
- L-Tryptophan + UDP-D-glucuronate ⇌ UDP + Tryptophanyl-beta-D-glucuronide in the cytosol. Glucuronosyltransferase (tryptophanyl), no gene assigned.